MetaCyc:adenosine ribonucleotides de novo biosynthesis in an organism or community that the file does not name
Subsystem of Model Exported from COBRA Toolbox (emilpaulitz/PCM), a genome-scale metabolic model of an organism or community that the file does not name. It holds 5 reactions and 4 genes.

- Aspartate + Inosine 5-Monophosphate + Guanosine triphosphate -> Orthophosphate + 2 H+, proton + adenylo-succinate + Guanosine diphosphate in the chloroplast. IMP_L-Aspartate ligase (EC 6.3.4.4), encoded by ATTsu_0_3G53070. KEGG R01135.
- adenylo-succinate -> Adenosine 5-monophosphate + Fumarate in the chloroplast. N6-(1,2-dicarboxyethyl)AMP AMP-lyase (fumarate-forming) (EC 4.3.2.2), encoded by ATTsu_0_1G41480.
- Adenosine 5-monophosphate + Adenosine 5-triphosphate -> 2 Adenosine 5-diphosphate in the chloroplast. ATP:AMP phosphotransferase (EC 2.7.4.3), encoded by ATTsu_0_5G35730.
- 2 Adenosine 5-diphosphate -> Adenosine 5-monophosphate + Adenosine 5-triphosphate in the chloroplast. ATP:AMP phosphotransferase (reversible) (EC 2.7.4.3), encoded by ATTsu_0_5G35730.
- adenylo-succinate -> Adenosine 5-monophosphate + Fumarate in the chloroplast. N6-(1,2-dicarboxyethyl)AMP AMP-lyase (fumarate-forming) (EC 4.3.2.2), encoded by ATTsu_0_4G26020.